Path2Models BMID000000142594: Polyketide sugar unit biosynthesis
Organism: Pseudomonas aeruginosa B136-33
4 reactions and 5 genes.
The model assigns no subsystems; reactions are grouped by the KEGG pathway of their KEGG reaction, so a group may be only a fragment of its pathway. Arrows are two-way because the pipeline did not curate directions.

reaction | equation | compartment | EC | gene rule | PMID
dTDP-6-deoxy-L-talose:NADP+ 4-oxidoreductase | H(+) + dTDP-4-dehydro-6-deoxy-L-mannose(2-) + NADPH <-> NADP(+) + dTDP-6-deoxy-beta-L-mannose | intracellular | 1.1.1.133, 1.1.1.134 | G655_04335 or G655_27170 | -
dTDP-4-dehydro-6-deoxy-D-glucose 3,5-epimerase | dTDP-4-dehydro-6-deoxy-L-mannose(2-) <-> dTDP-4-dehydro-6-deoxy-alpha-D-glucose | intracellular | 5.1.3.13 | G655_27180 | -
dTDPglucose 4,6-hydro-lyase | H2O + dTDP-4-dehydro-6-deoxy-alpha-D-glucose <-> dTDP-alpha-D-glucose | intracellular | 4.2.1.46 | G655_27165 | -
dTTP:alpha-D-glucose-1-phosphate thymidylyltransferase | H(+) + diphosphate(3-) + dTDP-alpha-D-glucose <-> H(+) + dTTP(3-) + alpha-D-glucose 1-phosphate(2-) | intracellular | 2.7.7.24, 2.7.7.33 | G655_27175 | -

Genes: G655_04335, G655_27170, G655_27180, G655_27165, G655_27175